One subsystem of Path2Models BMID000000142381, a genome-scale metabolic model of Rhizobium tropici CIAT 899: 32 reactions and 62 genes.
The model assigns no subsystems; reactions are grouped by the KEGG pathway of their KEGG reaction, so a group may be only a fragment of its pathway. Arrows are two-way because the pipeline did not curate directions.

- ADP + phosphate + succinyl-CoA(5-) <=> CoA + succinate(2-) + ATP in the intracellular. Succinate:CoA ligase (ADP-forming) (EC 6.2.1.4, 6.2.1.5), encoded by RTCIAT899_CH16830 or RTCIAT899_CH16840. KEGG R00405.
- H(+) + succinate(2-) + FAD <=> H(+) + FADH2 + fumarate(2-) in the intracellular. Succinate:(acceptor) oxidoreductase (EC 1.3.5.1, 1.3.99.1), encoded by RTCIAT899_CH16865 or RTCIAT899_CH16870 or RTCIAT899_CH16875 or RTCIAT899_CH16880. KEGG R00408.
- H2O + fumarate(2-) <=> (S)-malate in the intracellular. (S)-malate hydro-lyase (fumarate-forming) (EC 4.2.1.2), encoded by RTCIAT899_CH10200 or RTCIAT899_CH10205. KEGG R01082.
- H(+) + NADH(2-) + oxaloacetate <=> NAD(+) + (S)-malate in the intracellular. (S)-malate:NAD+ oxidoreductase (EC 1.1.1.299, 1.1.1.37, 1.1.1.38), encoded by RTCIAT899_CH16845. KEGG R00342.
- succinyl-CoA(5-) + (S)-malate <=> (S)-malyl-CoA + succinate(2-) in the intracellular. succinyl-CoA:malate CoA-transferase (EC 2.8.3.-), encoded by RTCIAT899_CH16830 or RTCIAT899_CH16840. KEGG R00406.
- H(+) + NADH(2-) + acetoacetyl-CoA(4-) <=> (S)-3-hydroxybutanoyl-CoA(4-) + NAD(+) in the intracellular. (S)-3-Hydroxybutanoyl-CoA:NAD+ oxidoreductase (EC 1.1.1.157, 1.1.1.211, 1.1.1.35), encoded by RTCIAT899_CH03060 or RTCIAT899_CH14295 or RTCIAT899_CH16345 or RTCIAT899_PB02050. KEGG R01975.
- H2O + crotonoyl-CoA(4-) <=> (S)-3-hydroxybutanoyl-CoA(4-) in the intracellular. (S)-3-Hydroxybutanoyl-CoA hydro-lyase (EC 4.2.1.-, 4.2.1.116, 4.2.1.17, 4.2.1.55), encoded by RTCIAT899_CH02205 or RTCIAT899_CH03060 or RTCIAT899_CH03130. KEGG R03026.
- H(+) + NADH(2-) + (6R)-5,10-methylenetetrahydrofolate <=> 5-methyltetrahydrofolate(2-) + NAD(+) in the intracellular. 5-methyltetrahydrofolate:NAD+ oxidoreductase (EC 1.5.1.20), encoded by RTCIAT899_CH11485. KEGG R07168.
- H2O + cis-aconitate(3-) <=> isocitrate(3-) in the intracellular. isocitrate hydro-lyase (cis-aconitate-forming) (EC 4.2.1.3), encoded by RTCIAT899_CH17090. KEGG R01900.
- CO(2) + 2-oxoglutarate + NADPH <=> NADP(+) + isocitrate(3-) in the intracellular. Isocitrate:NADP+ oxidoreductase (decarboxylating) (EC 1.1.1.42), encoded by RTCIAT899_CH09915. KEGG R00267.
- H(+) + malonyl-CoA(5-) + NADPH <=> CoA + 3-oxopropanoate + NADP(+) in the intracellular. 3-oxopropanoate:NADP+ oxidoreductase (CoA-malonylating) (EC 1.2.1.-, 1.2.1.18, 1.2.1.75), encoded by RTCIAT899_CH03650. KEGG R00740.
- (6R)-5,10-methylenetetrahydrofolate + NADP(+) <=> (6R)-5,10-methenyltetrahydrofolate + NADPH in the intracellular. 5,10-methylenetetrahydrofolate:NADP+ oxidoreductase (EC 1.5.1.5), encoded by RTCIAT899_CH03465 or RTCIAT899_PC09285. KEGG R01220.
- H2O + (6R)-5,10-methenyltetrahydrofolate <=> H(+) + 10-formyltetrahydrofolate(2-) in the intracellular. 5,10-Methenyltetrahydrofolate 5-hydrolase (decyclizing) (EC 3.5.4.9, 6.3.4.3), encoded by RTCIAT899_CH03465 or RTCIAT899_PC09285. KEGG R01655.
- ATP + formate + (6S)-5,6,7,8-tetrahydrofolate <=> 10-formyltetrahydrofolate(2-) + ADP + phosphate in the intracellular. Formate:tetrahydrofolate ligase (ADP-forming) (EC 3.5.4.9, 6.3.4.3), encoded by RTCIAT899_CH12975 or RTCIAT899_CH05670 or RTCIAT899_CH06330 or RTCIAT899_CH18650. KEGG R00943.
- formate + NADP(+) <=> CO(2) + NADPH in the intracellular. formate:NADP+ oxidoreductase (EC 1.2.1.2, 1.2.1.43), encoded by RTCIAT899_CH16635 or RTCIAT899_CH16645 or RTCIAT899_CH16650 or RTCIAT899_CH16655. KEGG R00134.
- CO(2) + reduced ferredoxin <=> oxidized ferredoxin + H2O + carbon monoxide(1+) in the intracellular. carbon-monoxide,water:ferredoxin oxidoreductase (EC 1.2.7.4), encoded by RTCIAT899_CH16585 or RTCIAT899_CH16595. KEGG R07157.
- H(+) + CO(2) + reduced ferredoxin + acetyl-CoA(4-) <=> CoA + oxidized ferredoxin + pyruvate in the intracellular. pyruvate:ferredoxin 2-oxidoreductase (CoA-acetylating) (EC 1.2.7.-, 1.2.7.1), encoded by RTCIAT899_CH08595 or RTCIAT899_CH08600 or RTCIAT899_CH08605 or RTCIAT899_CH08615 or RTCIAT899_CH16795. KEGG R01196.
- 2 H(+) + CO(2) + 2 reduced ferredoxin + succinyl-CoA(5-) <=> CoA + 2 oxidized ferredoxin + 2-oxoglutarate in the intracellular. 2-oxoglutarate:ferredoxin oxidoreductase (decarboxylating) (EC 1.2.7.3), encoded by RTCIAT899_CH08615 or RTCIAT899_CH16795 or RTCIAT899_CH16820 or RTCIAT899_CH16825 or RTCIAT899_PC02370. KEGG R01197.
- pyruvate + ATP + bicarbonate <=> H(+) + oxaloacetate + ADP + phosphate in the intracellular. Pyruvate:carbon-dioxide ligase (ADP-forming) (EC 6.4.1.1), encoded by RTCIAT899_CH18105. KEGG R00344.
- CoA + citrate + ATP <=> acetyl-CoA(4-) + oxaloacetate + ADP + phosphate in the intracellular. acetyl-CoA:oxaloacetate C-acetyltransferase [(pro-S)-carboxymethyl-forming, ADP-phosphorylating] (EC 2.3.3.8, 4.1.3.6), encoded by RTCIAT899_CH08560 or RTCIAT899_CH09250 or RTCIAT899_CH09255 or RTCIAT899_CH18555. KEGG R00352.
- diphosphate(3-) + AMP + acetyl-CoA(4-) <=> CoA + acetate + ATP in the intracellular. Acetate:CoA ligase (AMP-forming) (EC 6.2.1.1), encoded by RTCIAT899_CH16250 or RTCIAT899_CH18625. KEGG R00235.
- acetyl phosphate(2-) + ADP <=> acetate + ATP in the intracellular. ATP:acetate phosphotransferase (EC 2.7.2.1, 2.7.2.15), encoded by RTCIAT899_PC08930. KEGG R00315.
- CoA + acetoacetyl-CoA(4-) <=> 2 acetyl-CoA(4-) in the intracellular. Acetyl-CoA:acetyl-CoA C-acetyltransferase (EC 2.3.1.16, 2.3.1.9), encoded by RTCIAT899_CH03055 or RTCIAT899_CH17580 or RTCIAT899_CH18015. KEGG R00238.
- H(+) + malonyl-CoA(5-) + ADP + phosphate <=> acetyl-CoA(4-) + ATP + bicarbonate in the intracellular. Acetyl-CoA:carbon-dioxide ligase (ADP-forming) (EC 6.4.1.2), encoded by RTCIAT899_CH00135 or RTCIAT899_CH07220 or RTCIAT899_CH07225 or RTCIAT899_CH16530. KEGG R00742.
- H(+) + (S)-methylmalonyl-CoA(5-) + ADP + phosphate <=> ATP + bicarbonate + propionyl-CoA(4-) in the intracellular. Propanoyl-CoA:carbon-dioxide ligase (ADP-forming) (EC 6.4.1.3), encoded by RTCIAT899_CH09515 or RTCIAT899_CH09550. KEGG R01859.
- H(+) + oxaloacetate + phosphate <=> CO(2) + H2O + phosphoenolpyruvate in the intracellular. phosphate:oxaloacetate carboxy-lyase (adding phosphate;phosphoenolpyruvate-forming) (EC 4.1.1.31), encoded by RTCIAT899_CH00205. KEGG R00345.
- pyruvate + ATP + phosphate <=> H(+) + diphosphate(3-) + AMP + phosphoenolpyruvate in the intracellular. ATP:pyruvate,phosphate phosphotransferase (EC 2.7.9.1), encoded by RTCIAT899_CH04800. KEGG R00206.
- H2O + pyruvate + ATP <=> 2 H(+) + AMP + phosphoenolpyruvate + phosphate in the intracellular. ATP:pyruvate,water phosphotransferase (EC 2.7.9.2), encoded by RTCIAT899_CH14970. KEGG R00199.
- H2O + cis-aconitate(3-) <=> citrate in the intracellular. citrate hydro-lyase (cis-aconitate-forming) (EC 4.2.1.3, 4.2.1.4), encoded by RTCIAT899_CH17090. KEGG R01325.
- succinyl-CoA(5-) <=> (R)-methylmalonyl-CoA(5-) in the intracellular. (R)-Methylmalonyl-CoA CoA-carbonylmutase (EC 5.4.99.2), encoded by RTCIAT899_CH05090 or RTCIAT899_CH05095. KEGG R00833.
- (R)-methylmalonyl-CoA(5-) <=> (S)-methylmalonyl-CoA(5-) in the intracellular. Methylmalonyl-CoA epimerase (EC 5.1.99.1), encoded by RTCIAT899_CH06970. KEGG R02765.
- H2O + acryloyl-CoA(4-) <=> 3-hydroxypropanoyl-CoA(4-) in the intracellular. 3-Hydroxypropionyl-CoA hydro-lyase (EC 4.2.1.116, 4.2.1.17), encoded by RTCIAT899_CH02205 or RTCIAT899_CH03060 or RTCIAT899_CH03130. KEGG R03045.

Subsystem: Carbon fixation pathways in prokaryotes